Reduced_model_CF_ZeLa_P2_Bio147 (LewisLabUCSD/iCHO3K): SPHINGOLIPID METABOLISM
Organism: an organism or community that the file does not name
47 reactions and 98 genes.

- galactosyl glucosyl ceramide + udpgalactose => H+ + udp c9h11n2o12p2 + trihexosyl ceramide in the cytosol. Lactosylceramide 4-alpha-galactosyltransferase, encoded by A4galt.
- h2o + sulfatide galactocerebroside => H+ + sulfate + d-galactosyl-n-acylsphingosine in the lysosome. Arylsulfatase A, encoded by Arsa.
- h2o + d-galactosyl-n-acylsphingosine => d-galactose + n-acylsphingosine in the lysosome. Galactocerebrosidase, encoded by Galc.
- h2o + n-acylsphingosine => rtotal c + sphingosine cytosol in the lysosome. N-acylsphingosine amidohydrolase, encoded by Asah1.
- udpgalactose + d-glucosyl-n-acylsphingosine => H+ + udp c9h11n2o12p2 + galactosyl glucosyl ceramide in the Golgi apparatus. UDP-GlcNac:Betagal Beta-1, 3-N-Acetylglucosaminyltransferase 3, Golgi Apparatus, encoded by B3gnt3.
- galactosyl glucosyl ceramide + cmp-n-acetylneuraminate => H+ + cmp c9h12n3o8p + alpha-n-acetylneuraminosyl-(2->3)-beta-d-galactosyl-(1->4)-beta-d-glucosylceramide(1-); gm3 in the Golgi apparatus. Lactosylceramide alpha-2,3-sialyltransferase, Golgi apparatus, encoded by St3gal5.
- cmp-n-acetylneuraminate + alpha-n-acetylneuraminosyl-(2->3)-beta-d-galactosyl-(1->4)-beta-d-glucosylceramide(1-); gm3 => H+ + cmp c9h12n3o8p + gd3 in the Golgi apparatus. Beta-galactoside alpha-2,3-sialyltransferase, encoded by St8sia1.
- acetyl-coa + gd3 => CoA + 9-o-acetylated gd3 in the Golgi apparatus. Ganglioside O-acetylation, encoded by Slc33a1.
- h2o + gd1b => d-galactose + gd2 in the lysosome. Beta-Galactosidase, Lysosomal, encoded by Glb1.
- h2o + gd2 => n-acetyl-d-galactosamine + gd3 in the lysosome. Hexosaminidase A, Lysosomal, encoded by (Hexa and LOC100756663) or LOC100756951 or LOC100766960.
- acetyl-coa + gd3 => CoA + 9-o-acetylated gd3 in the cytosol. Ganglioside O-acetylation, encoded by Slc33a1.
- h2o + digalactosylceramide => d-galactose + d-galactosyl-n-acylsphingosine in the lysosome. galactosidase, alpha, encoded by Gla.
- d-glucosyl-n-acylsphingosine + udpgalactose => H+ + udp c9h11n2o12p2 + galactosyl glucosyl ceramide in the endoplasmic reticulum. HMR 0765, encoded by Glt8d1 or B4galt7 or Pigv or Pigb or Pomgnt1 or B4galt1 or Uggt2 or Galntl5 or Galnt7 or B4galt2 or A4gnt or B4galt6 or Glt8d2 or B4galt4 or LOC100760777 or Stt3a or Uggt1 or B4galnt3 or Pigm or Ogt or Gbgt1 or B3gnt7 or B4galt5 or B4galt3 or B3galt2 or B3galnt2 or Poglut1 or Stt3b or B4galnt2 or Mgat5b or B3gnt2 or B3galt1 or Fut9 or Fut10 or B3gntl1 or B3gnt4 or B3gnt5 or B3gnt8 or B3gnt3 or Fut7 or B3galt5 or B3glct or Fut4 or Fut11 or B3gnt6 or LOC100761532 or Mgat4d or B3gnt9 or Alg1.
- h2o + alpha-n-acetylneuraminosyl-(2->3)-beta-d-galactosyl-(1->4)-beta-d-glucosylceramide(1-); gm3 => n-acetylneuraminate + galactosyl glucosyl ceramide in the lysosome. Sialidase, Lysosomal (Neu1), encoded by Glb1 and Neu1 and Ctsa and Galns.
- h2o + galactosyl glucosyl ceramide => d-galactose + d-glucosyl-n-acylsphingosine in the lysosome. Beta-galactosidase, encoded by (Galns and Glb1 and Ctsa) or (Glb1 and Ctsa).
- h2o + d-glucosyl-n-acylsphingosine => d-glucose + n-acylsphingosine in the lysosome. Glucosylceramidase, encoded by Gba1.
- h2o + n-acetylneuraminosyl-d-galactosyl-n-acetyl-d-galactosaminyl-(n-acetylneuraminosyl)-d-galactosyl-d-glucosylceramide dianion => n-acetylneuraminate + ganglioside gm1 in the cytosol. Sialidase, Cytosol (Neu2), encoded by Neu2.
- h2o + ganglioside gm1 => n-acetylneuraminate + gibberellin a1(1-) in the cytosol. Sialidase, Cytosol (Neu2), encoded by Neu2.
- h2o + gt1b => n-acetylneuraminate + gd1b in the cytosol. Sialidase, Cytosol (Neu2), encoded by Neu2.
- h2o + gd1b => n-acetylneuraminate + ganglioside gm1 in the cytosol. Sialidase, Cytosol (Neu2), encoded by Neu2.
- h2o + n-acetyl-beta-d-galactosaminyl-(1->4)-[alpha-n-acetylneuraminosyl-(2->3)]-beta-d-galactosyl-beta-d-glucosyl-(1<->1)-ceramide anion => n-acetylneuraminate + gibberellin a2 in the cytosol. Sialidase, Cytosol (Neu2), encoded by Neu2.
- h2o + gq1b => n-acetylneuraminate + gt1b in the extracellular space. Sialidase, Plasma Membrane (Neu3), encoded by Neu3.
- h2o + gt1b => n-acetylneuraminate + gd1b in the extracellular space. Sialidase, Plasma Membrane (Neu3), encoded by Neu3.
- h2o + gd1b => ganglioside gm1 + n-acetylneuraminate in the extracellular space. Sialidase, Plasma Membrane (Neu3), encoded by Neu3.
- h2o + n-acetylneuraminosyl-d-galactosyl-n-acetyl-d-galactosaminyl-(n-acetylneuraminosyl)-d-galactosyl-d-glucosylceramide dianion => n-acetylneuraminate + ganglioside gm1 in the nucleus. Sialidase, Nucleus (Neu3 Or Neu1), encoded by Neu3 or Neu1.
- h2o + sphinganine 1 phosphate c18h39no5p => phosphate + sphinganine c18h40no2 in the endoplasmic reticulum. sphingoid base-phosphate phosphatase (sphinganine 1-phosphatase), endoplasmic reticulum (EC 3.1.3, 3.1.3.-, 3.1.3.4), encoded by Sgpp1 or Sgpp2.
- h2o + sphingosine 1-phosphate => phosphate + sphingosine cytosol in the endoplasmic reticulum. sphingoid base-phosphate phosphatase (sphinganine 1-phosphatase), endoplasmic reticulum (EC 3.1.3.4), encoded by Sgpp1 or Sgpp2.
- H+ + l-serine + palmitoyl-coa (n-c16:0coa) => co2 + CoA + 3 dehydrosphinganine c18h38no2 in the cytosol. serine C-palmitoyltransferase (EC 2.3.1.50), encoded by (Sptlc1 and Sptlc2) or (Sptlc1 and Sptlc3).
- H+ + NADPH + 3 dehydrosphinganine c18h38no2 => NADP+ + sphinganine c18h40no2 in the cytosol. 3-Dehydrosphinganine reductase (EC 1.1.1.102), encoded by Kdsr.
- sphinganine c18h40no2 + rtotal2coa c => H+ + CoA + dihydroceramide in the cytosol. Sphingosine N-Acyltransferase, encoded by Cers4 or Cers5 or Cers2 or Cers3 or Cers6 or Cers1.
- H+ + o2 + NADPH + dihydroceramide => h2o + NADP+ + phytoceramide-pool in the cytosol. HMR_0715, encoded by Degs2.
- H+ + h2o + phytoceramide-pool => r total 2 position + phytosphingosine in the cytosol. Phytoceramide Amidohydrolase, encoded by Acer3 or Asah1 or Acer1 or Acer2 or Asah2.
- H+ + h2o + dihydroceramide <=> sphinganine c18h40no2 + r total 2 position in the cytosol. Ceramidase, encoded by Acer3 or Asah1 or Acer1 or Acer2 or Asah2.
- atp c10h12n5o13p3 + sphinganine c18h40no2 => H+ + adp c10h12n5o10p2 + sphinganine 1 phosphate c18h39no5p in the cytosol. sphingolipid long chain base kinase (sphinganine) (EC 2.7.1.91), encoded by Sphk2 or Sphk1.
- h2o + sphinganine 1 phosphate c18h39no5p => phosphate + sphinganine c18h40no2 in the cytosol. 3-sn-phosphatidate phosphohydrolase Sphingolipid metabolism EC:3.1.3.4, encoded by Sgpp1 or Sgpp2.
- atp c10h12n5o13p3 + phytosphingosine => H+ + adp c10h12n5o10p2 + phytosphingosine-1-phosphate in the cytosol. Sphingosine Kinase 1, encoded by Sphk1.
- H+ + NADH + o2 + dihydroceramide => 2 h2o + NAD+ + n-acylsphingosine in the cytosol. RE2675, encoded by Degs1.
- atp c10h12n5o13p3 + n-acylsphingosine => H+ + adp c10h12n5o10p2 + ceramide 1-phosphate(2-) in the cytosol. Ceramide kinase, encoded by Cerk.
- H+ + CoA + n-acylsphingosine => sphingosine cytosol + rtotal2coa c in the cytosol. Sphingosine N-Acyltransferase, encoded by Cers4 or Cers5 or Cers2 or Cers3 or Cers6 or Cers1.
- atp c10h12n5o13p3 + sphingosine cytosol => H+ + adp c10h12n5o10p2 + sphingosine 1-phosphate in the cytosol. sphingosine kinase 2 (EC 2.7.1.91), encoded by Sphk2 or Sphk1.
- sphingosine 1-phosphate => ethanolamine phosphate c2h7no4p + hexadecenal in the cytosol. sphinganine-1-phosphate palmitaldehyde-lyase, encoded by Sgpl1.
- H+ + NADPH + hexadecenal => NADP+ + hexadecanal c16h32o in the cytosol. hexadecanal:NADP+ delta2-oxidoreductase, no gene assigned.
- phosphatidylcholine + n-acylsphingosine => Diacylglycerol + sphingomyelin betaine in the cytosol. Sphingomyelin synthase (cho), encoded by Sgms1 or Sgms2.
- h2o + sphingomyelin betaine => H+ + n-acylsphingosine + choline phosphate c5h13no4p in the cytosol. Sphingomyelin Phosphodiesterase, encoded by Smpd3 or Smpd2 or Smpd4 or Smpd1 or Enpp7.
- udpglucose + n-acylsphingosine => H+ + udp c9h11n2o12p2 + d-glucosyl-n-acylsphingosine in the cytosol. Ceramide Glucosyltransferase (EC 2.4.1.80), encoded by Ugcg.
- h2o + sphingosine 1-phosphate => H+ + hexadecanoate (n-c16:0) + ethanolamine phosphate c2h7no4p in the endoplasmic reticulum. Sphingosine-1-phosphate lyase, encoded by Sgpl1.
- h2o + sphingomyelin betaine => H+ + choline phosphate c5h13no4p + n-acylsphingosine in the lysosome. sphingomyelin phosphodiesterase 3, neutral membrane (neutral sphingomyelinase II), encoded by Smpd1.